Cyanoamino acid metabolism in Rhodothermus marinus SG0.5JP17-172
Subsystem of Path2Models BMID000000140808, a genome-scale metabolic model of Rhodothermus marinus SG0.5JP17-172. It holds 10 reactions and 20 genes.
The model assigns no subsystems; reactions are grouped by the KEGG pathway of their KEGG reaction, so a group may be only a fragment of its pathway. Arrows are two-way because the pipeline did not curate directions.

- (6R)-5,10-methylenetetrahydrofolate + H2O + glycine ⇌ L-serine + (6S)-5,6,7,8-tetrahydrofolate in the intracellular. 5,10-Methylenetetrahydrofolate:glycine hydroxymethyltransferase (EC 2.1.2.1), encoded by Rhom172_0125 or Rhom172_1760 or MetaCyc_GJAN_130_MONOMER.
- H2O + gamma-Glutamyl-beta-cyanoalanine ⇌ H(+) + 3-cyano-L-alaninate + L-glutamate in the intracellular. (5-Glutamyl)-peptide:amino-acid 5-glutamyltransferase (EC 2.3.2.2), encoded by Rhom172_0764 or Rhom172_2557.
- H2O + gamma-glutamyl-beta-aminopropiononitrile ⇌ β-aminopropionitrile + L-glutamate in the intracellular. gamma-Glutamyl-beta-aminopropiononitrile amidohydrolase (EC 2.3.2.2), encoded by Rhom172_0764 or Rhom172_2557.
- H2O + linamarin ⇌ beta-D-glucose + 2-hydroxy-2-methylpropanenitrile in the intracellular. RXN-5341.c (EC 3.2.1.21), encoded by Rhom172_0540 or Rhom172_1025 or Rhom172_1026 or Rhom172_2630 or MetaCyc_GJAN_554_MONOMER or MetaCyc_GJAN_1051_MONOMER or MetaCyc_GJAN_1052_MONOMER.
- beta-D-glucose + (2R)-2-hydroxy-2-methylbutanenitrile ⇌ lotaustralin + H2O in the intracellular. RXN-9674.c (EC 3.2.1.21), encoded by Rhom172_0540 or Rhom172_1025 or Rhom172_1026 or Rhom172_2630 or MetaCyc_GJAN_554_MONOMER or MetaCyc_GJAN_1051_MONOMER or MetaCyc_GJAN_1052_MONOMER.
- H2O + dhurrin ⇌ beta-D-glucose + (S)-4-hydroxymandelonitrile in the intracellular. RXN-9588.c (EC 3.2.1.-, 3.2.1.21), encoded by Rhom172_0540 or Rhom172_1025 or Rhom172_1026 or Rhom172_2630.
- H2O + (R)-amygdalin ⇌ (R)-prunasin + D-glucopyranose in the intracellular. amygdalin beta-glucosidase (EC 3.2.1.117, 3.2.1.21), encoded by Rhom172_0540 or Rhom172_1025 or Rhom172_1026 or Rhom172_2630.
- H2O + (R)-prunasin ⇌ mandelonitrile + D-glucopyranose in the intracellular. (R)-Prunasin beta-D-glucohydrolase (EC 3.2.1.118, 3.2.1.21), encoded by Rhom172_0540 or Rhom172_1025 or Rhom172_1026 or Rhom172_2630.
- NH4(+) + L-aspartate(1-) ⇌ L-asparagine zwitterion + H2O in the intracellular. L-Asparagine amidohydrolase (EC 3.5.1.1, 3.5.1.38, 3.5.5.4), encoded by Rhom172_2227 or Rhom172_0796 or Rhom172_1898 or Rhom172_2385 or MetaCyc_GJAN_2270_MONOMER.
- H(+) + diphosphate(3-) + AMP + L-asparagine zwitterion ⇌ NH4(+) + ATP + L-aspartate(1-) in the intracellular. L-aspartate:ammonia ligase (AMP-forming) (EC 6.3.1.1, 6.3.5.4), encoded by Rhom172_0796 or Rhom172_1898 or Rhom172_2227 or Rhom172_2385 or MetaCyc_GJAN_817_MONOMER or MetaCyc_GJAN_1938_MONOMER or MetaCyc_GJAN_2431_MONOMER.

Genes: Rhom172_2227, Rhom172_0796, Rhom172_1898, Rhom172_2385, MetaCyc_GJAN_2270_MONOMER, Rhom172_0125, Rhom172_1760, MetaCyc_GJAN_130_MONOMER, Rhom172_0764, Rhom172_2557, Rhom172_0540, Rhom172_1025, Rhom172_1026, Rhom172_2630, MetaCyc_GJAN_554_MONOMER, MetaCyc_GJAN_1051_MONOMER, MetaCyc_GJAN_1052_MONOMER, MetaCyc_GJAN_817_MONOMER, MetaCyc_GJAN_1938_MONOMER, MetaCyc_GJAN_2431_MONOMER